Squalene and cholesterol synthesis in Staphylococcus hominis subsp. hominis C80
Subsystem of AGORA 1.03 Staphylococcus hominis subsp. hominis C80, a genome-scale metabolic model of Staphylococcus hominis subsp. hominis C80. It holds 6 reactions and 8 genes.

reaction | equation | compartment | EC | gene rule | PMID
Hydroxymethylglutaryl CoA reductase (ir) | 2 H+ + Hydroxymethylglutaryl-CoA + 2 NADH → CoA + (R)-mevalonate + 2 NAD+ | cytosol | - | g.1455.peg.1411 | -
Mevalonate Kinase (ATP) Cytosol | ATP + (R)-mevalonate → (R)-5-phosphonatomevalonate(3-) + ADP + H+ | cytosol | - | g.1455.peg.233 or g.1455.peg.2117 | -
Phosphomevalonate Kinase, Cytosol | (R)-5-phosphonatomevalonate(3-) + ATP → (R)-5-Diphosphomevalonate + ADP | cytosol | - | g.1455.peg.40 | -
Diphosphomevalonate Decarboxylase, Cytosol | (R)-5-Diphosphomevalonate + ATP → ADP + CO2 + Isopentenyl diphosphate + phosphate | cytosol | - | g.1455.peg.850 | -
Isopentenyl-Diphosphate D-Isomerase | Isopentenyl diphosphate ⇌ Dimethylallyl diphosphate | cytosol | 5.3.3.2 | g.1455.peg.797 or g.1455.peg.1668 | -
Hydroxymethylglutaryl CoA synthase | CoA + H+ + Hydroxymethylglutaryl-CoA ⇌ Acetoacetyl-CoA + Acetyl-CoA + H2O | cytosol | 2.3.3.10 | g.1455.peg.1189 | -